Pathway: Ribosome - Brucella abortus S19
KEGG pathway bmc03010
Organism: Brucella abortus S19 (Prokaryotes > Bacteria > Alphaproteobacteria > Brucella)
Derived from the reference map by orthology, which does not show that the pathway is active here.
Class: Genetic Information Processing > Translation

## Genes
BAbS19_IIr0014: 16S ribosomal RNA [K01977]
BAbS19_Ir0008: 16S ribosomal RNA [K01977]
BAbS19_Ir0013: 16S ribosomal RNA [K01977]
BAbS19_IIr0012: 23S ribosomal RNA [K01980]
BAbS19_Ir0007: 23S ribosomal RNA [K01980]
BAbS19_Ir0012: 23S ribosomal RNA [K01980]
BAbS19_IIr0010: 5S ribosomal RNA [K01985]
BAbS19_Ir0006: 5S ribosomal RNA [K01985]
BAbS19_Ir0011: 5S ribosomal RNA [K01985]
BAbS19_I00240: Ribosomal protein S1 [K02945]
BAbS19_I11010: Ribosomal protein S2 [K02967]
BAbS19_I11650: Ribosomal protein S3 [K02982]
BAbS19_I07930: Ribosomal protein S4 [K02986]
BAbS19_I11540: 30S ribosomal protein S5 [K02988]
BAbS19_I04450: Ribosomal protein S6 [K02990]
BAbS19_I11750: Ribosomal protein S7 [K02992]
BAbS19_I11570: Ribosomal protein S8 [K02994]
BAbS19_I07580: Ribosomal protein S9 [K02996]
BAbS19_I11720: Ribosomal protein S10 [K02946]
BAbS19_I11480: Ribosomal protein S11 [K02948]
BAbS19_I11760: Ribosomal protein S12 [K02950]
BAbS19_I11490: Ribosomal protein S13 [K02952]
BAbS19_I11580: 30S ribosomal protein S14 [K02954]
BAbS19_I20290: Ribosomal protein S15 [K02956]
BAbS19_I17130: Antifreeze protein, type I [K02959]
BAbS19_I11620: Ribosomal protein S17 [K02961]
BAbS19_I04440: Ribosomal protein S18 [K02963]
BAbS19_I11670: Ribosomal protein S19/S15 [K02965]
BAbS19_I20470: Ribosomal protein S20 [K02968]
BAbS19_II02570: Ribosomal protein S21 [K02970]
BAbS19_I11820: Ribosomal protein L1 [K02863]
BAbS19_I11680: Ribosomal protein L2 [K02886]
BAbS19_I11710: Ribosomal protein L3 [K02906]
BAbS19_I11700: Ribosomal protein L4/L1e [K02926]
BAbS19_I11590: 50S ribosomal protein L5 [K02931]
BAbS19_I11560: Ribosomal protein L6 [K02933]
BAbS19_I04420: Ribosomal protein L9 [K02939]
BAbS19_I11810: 50S ribosomal protein L10 [K02864]
BAbS19_I11830: Ribosomal protein L11 [K02867]
BAbS19_I11800: Ribosomal protein L7/L12 [K02935]
BAbS19_I07590: Ribosomal protein L13 [K02871]
BAbS19_I11610: Ribosomal protein L14b/L23e [K02874]
BAbS19_I11520: Ribosomal protein L15 [K02876]
BAbS19_I11640: Ribosomal protein L16 [K02878]
BAbS19_I11460: Ribosomal protein L17 [K02879]
BAbS19_I11550: Ribosomal protein L18 [K02881]
BAbS19_I17880: Ribosomal protein L19 [K02884]
BAbS19_I19860: Ribosomal protein L20 [K02887]
BAbS19_I17380: Ribosomal protein L21 [K02888]
BAbS19_I11660: 50S ribosomal protein L22 [K02890]
BAbS19_I11690: Ribosomal L23 protein [K02892]
BAbS19_I11600: Ribosomal protein L24 [K02895]
BAbS19_I14500: Ribosomal protein L25 [K02897]
BAbS19_I17370: Regulator of chromosome condensation, RCC1 [K02899]
BAbS19_I18890: Ribosomal protein L28 [K02902]
BAbS19_I11630: Ribosomal protein L29 [K02904]
BAbS19_I11530: Ribosomal protein L30 [K02907]
BAbS19_I16150: Ribosomal protein L31 [K02909]
BAbS19_I16680: Ribosomal L32p protein [K02911]
BAbS19_II05890: Ribosomal protein L33 [K02913]
BAbS19_I19850: Ribosomal protein L35 [K02916]
BAbS19_I16440: Ribosomal protein L36 [K02919]
